ethylene glycol biosynthesis (engineered) in an organism or community that the file does not name
Subsystem of SRR22360830_bin.16 (ParkinsonLab/Chicken_microbiome), a genome-scale metabolic model of an organism or community that the file does not name. It holds 4 reactions and 5 genes.

1. Ethanol:NADP+ oxidoreductase, EC 1.1.1.2
   NADP + Ethanol <-> H+ + Acetaldehyde + NADPH  (cytosol)
   Genes: k141_100661_2458_1319 or k141_45426_3604_2525 or k141_47954_1891_716 or k141_62171_14453_13332

2. Glycerol:NADP+ oxidoreductase, EC 1.1.1.2
   NADP + Glycerol <-> H+ + NADPH + D-Glyceraldehyde  (cytosol)
   Genes: k141_100661_2458_1319 or k141_118663_1781_993 or k141_45426_3604_2525 or k141_47954_1891_716 or k141_62171_14453_13332

3. indole-3-ethanol:NADP+ oxidoreductase, EC 1.1.1.2
   NADP + Tryptophol <-> H+ + NADPH + Indoleacetaldehyde  (cytosol)
   Genes: k141_100661_2458_1319 or k141_45426_3604_2525 or k141_47954_1891_716 or k141_62171_14453_13332

4. 6-Hydroxyhexanoate:NADP+ oxidoreductase, EC 1.1.1.2
   NADP + 6-Hydroxyhexanoate <-> H+ + NADPH + 6-Oxohexanoate  (cytosol)
   Genes: k141_100661_2458_1319 or k141_45426_3604_2525 or k141_47954_1891_716 or k141_62171_14453_13332